Organism: Saccharomyces cerevisiae S288C
Source: YMDB

## Proteins
Probable 1-acyl-sn-glycerol-3-phosphate acyltransferase (SLC1, YDL052C, P33333); Glycerol-3-phosphate O-acyltransferase 1 (GPT1, YBL011W, P32784); Glycerol-3-phosphate O-acyltransferase 2 (GPT2, YKR067W, P36148); Lysophospholipid acyltransferase (ALE1, YOR175C, Q08548); CDP-diacylglycerol--glycerol-3-phosphate 3-phosphatidyltransferase (PGS1, YCL004W, P25578); Phosphatidate cytidylyltransferase (CDS1, YBR029C, P38221); Cardiolipin synthase (CRD1, YDL142C, Q07560); Lipase 5 (TGL5, YOR081C, Q12043); Lipase 4 (TGL4, YKR089C, P36165); Phosphatidylglycerophosphatase GEP4, mitochondrial (GEP4, YHR100C, P38812); Taz1p (N1NWI7); Cld1p (N1P9W4); Mitochondrial distribution and morphology protein 35 (MDM35, YKL053C-A, O60200); Mitochondrial distribution and morphology protein 10 (MDM10, YAL010C, P18409); Maintenance of mitochondrial morphology protein 1 (MMM1, YLL006W, P41800); Mitochondrial distribution and morphology protein 34 (MDM34, YGL219C, P53083); Phosphatidate cytidylyltransferase, mitochondrial (TAM41, YGR046W, P53230); Protein UPS1, mitochondrial (UPS1, YLR193C, Q05776); Lysophosphatidic acid:oleoyl-CoA acyltransferase 1 (LOA1, YPR139C, Q06508); Mitochondrial distribution and morphology protein 12 (MDM12, YOL009C, Q92328)

## Metabolites
Coenzyme A; Glycerol 3-phosphate; Pyrophosphate; LPA(16:0/0:0); Cytidine triphosphate; Palmityl-CoA; Dihydroxyacetone phosphate; Cytidine monophosphate; NADPH; NADP; hexadec-2-enoyl-CoA; palmitoyl-CoA; hydron; water; phosphate; PA(16:0/16:1(9Z)); CL(14:1(9Z)/14:1(11Z)/16:1(11Z)/20:1(13Z)); 1-MLCL(0:0/16:0/16:0/16:0); 2-MLCL(16:0/16:0/16:0/0:0); CDP-DG(14:1(9Z)/14:1(11Z)); CDP-DG(16:1(11Z)/20:1(13Z)); PA(14:1(9Z)/14:1(11Z)); PGP(16:0/16:0); PG(16:0/16:0); Glycerone phosphate

## Reactions of these enzymes among the pathway's metabolites
1. PA(14:1(9Z)/14:1(11Z)) + Hydrogen Ion + Cytidine triphosphate => Pyrophosphate + CDP-DG(14:1(9Z)/14:1(11Z)); enzyme: Phosphatidate cytidylyltransferase (CDS1), Phosphatidate cytidylyltransferase, mitochondrial (TAM41)
2. CDP-DG(14:1(9Z)/14:1(11Z)) + Glycerol 3-phosphate => PGP(16:0/16:0) + Hydrogen Ion + Cytidine monophosphate; enzyme: CDP-diacylglycerol--glycerol-3-phosphate 3-phosphatidyltransferase (PGS1)
3. PGP(16:0/16:0) + water => phosphate + PG(16:0/16:0); enzyme: Phosphatidylglycerophosphatase GEP4, mitochondrial (GEP4)
4. PG(16:0/16:0) + CDP-DG(16:1(11Z)/20:1(13Z)) => Cytidine monophosphate + Hydrogen Ion + CL(14:1(9Z)/14:1(11Z)/16:1(11Z)/20:1(13Z)); enzyme: Cardiolipin synthase (CRD1)
5. CL(14:1(9Z)/14:1(11Z)/16:1(11Z)/20:1(13Z)) => 1-MLCL(0:0/16:0/16:0/16:0); enzyme: Cld1p (N1P9W4)
6. 2-MLCL(16:0/16:0/16:0/0:0) => CL(14:1(9Z)/14:1(11Z)/16:1(11Z)/20:1(13Z)); enzyme: Taz1p (N1NWI7)

Pathway: Cardiolipin Biosynthesis CL(14:1(9Z)/14:1(11Z)/16:1(11Z)/20:1(13Z)) (PW010433)